One subsystem of 1752-0509-4-140-s5 (pvilaca/metabolicmodels), a genome-scale metabolic model of Mus musculus: 18 reactions and 13 genes.

- Cytosine + H+ + H2O -> Ammonium + Uracil in the cytosol. Cytosine deaminase (EC 3.5.4.1), no gene assigned.
- 5,6-dihydrouracil + NADP+ <-> H+ + NADPH + Uracil in the cytosol. Dihydrouracil dehydrogenase (NADP) (EC 1.3.1.2), encoded by Dpyd.
- Phosphate + Uridine <-> Alpha-D-Ribose 1-phosphate + Uracil in the cytosol. Pyrimidine-nucleoside phosphorylase (uracil) (EC 2.4.2.2, 2.4.2.3), encoded by (Upp1) or (Upp2) or (Upp1).
- 3aib-D(m) + Pyruvate <-> 2-Methyl-3-oxopropanoate + ala-L(m) in the mitochondrion. D-3-Amino-isobutanoate:pyruvate aminotransferase, mitochondrial (EC 2.6.1.40), no gene assigned.
- DCMP C9H12N3O7P + H+ + H2O <-> DUMP C9H11N2O8P + Ammonium in the cytosol. DCMP deaminase (EC 3.5.4.12), encoded by Dctd.
- DUMP C9H11N2O8P + H2O -> Deoxyuridine + Phosphate in the cytosol. 5'-nucleotidase (dUMP) (EC 3.1.3.5, 3.1.3.89), encoded by Nt5c.
- Deoxycytidine + H+ + H2O -> Deoxyuridine + Ammonium in the cytosol. Deoxycytidine deaminase (EC 3.5.4.5), encoded by (Cda) or (Aicda).
- 5,6-dihydrouracil + H2O -> N-Carbamoyl-beta-alanine + H+ in the cytosol. Dihydropyrimidinase (5,6-dihydrouracil) (EC 3.5.2.2), encoded by (Dpys) or (Dpysl3) or (Dpysl2).
- N-Carbamoyl-beta-alanine + 2 H+ + H2O -> ala-B(c) + CO2 + Ammonium in the cytosol. B-ureidopropionase (EC 3.5.1.6), encoded by Upb1.
- 5,6-Dihydrothymine + H2O -> 3-Ureidoisobutyrate + H+ in the cytosol. Dihydropyrimidinase (dihydrothymine) (EC 3.5.2.2), no gene assigned.
- 3-Ureidoisobutyrate + 2 H+ + H2O -> 3aib-D(c) + CO2 + Ammonium in the cytosol. Beta-ureidopropionase (D-3-amino-isobutanoate forming), encoded by Upb1.
- 5,6-Dihydrothymine + NADP+ <-> H+ + NADPH + Thymine C5H6N2O2 in the cytosol. Dihydrothymin dehydrogenase (NADP) (EC 1.3.1.2), encoded by Dpyd.
- Phosphate + Thymidine C10H14N2O5 <-> 2-Deoxy-D-ribose 1-phosphate + Thymine C5H6N2O2 in the cytosol. Thymidine phosphorylase (EC 2.4.2.2, 2.4.2.4), encoded by Tymp.
- 2-Deoxy-D-ribose 1-phosphate + H2O -> Deoxyribose C5H10O4 + Phosphate in the cytosol. 2-deoxy-D-ribose 1-phosphate phosphorylase, no gene assigned.
- H2O + UMP C9H11N2O9P -> Phosphate + Uridine in the cytosol. 5'-nucleotidase (UMP) (EC 3.1.3.5), encoded by Nt5c3.
- CMP C9H12N3O8P + H2O -> Cytidine + Phosphate in the cytosol. 5'-nucleotidase (CMP) (EC 3.1.3.5, 3.1.3.91), encoded by Nt5c3.
- Cytidine + H+ + H2O -> Ammonium + Uridine in the cytosol. Cytidine deaminase (EC 3.5.4.5), encoded by (Cda) or (Aicda).
- DTMP C10H13N2O8P + H2O -> Phosphate + Thymidine C10H14N2O5 in the cytosol. 5'-nucleotidase (dTMP) (EC 3.1.3.35, 3.1.3.5, 3.1.3.89), encoded by Nt5c.

Subsystem: Pyrimidine Catabolism